KBase model GCF_000091545.1: beta-Alanine metabolism
Organism: Thermus thermophilus HB8
3 reactions and 6 genes.
The model file names no subsystems; reactions are grouped by the subsystem or pathway that their identifiers have in BiGG, VMH, KEGG or MetaCyc, so a group may be only a fragment of its pathway.

1. 3-Hydroxypropionyl-CoA hydro-lyase (rxn02181_c0), EC 4.2.1.116, 4.2.1.17
   3-Hydroxypropanoyl-CoA <-> H2O + Acrylyl-CoA  (cytosol)
   Genes: TTH_RS02870 and TTH_RS01135 and TTH_RS07260 and TTH_RS01530
   KEGG R03045

2. L-aspartate 1-carboxy-lyase (beta-alanine-forming) (rxn00346_c0), EC 4.1.1.11, 4.1.1.15
   L-Aspartate + H+ -> CO2 + beta-Alanine  (cytosol)
   Genes: panD
   KEGG R00489

3. (R)-Pantoate:beta-alanine ligase (AMP-forming) (rxn01791_c0), EC 6.3.2.1
   ATP + beta-Alanine + Pantoate -> PPi + AMP + 2 H+ + PAN  (cytosol)
   Genes: panC
   KEGG R02473